Pathway: Biosynthesis of secondary metabolites - Gordonia sp. KTR9 (part 3 of 3)
KEGG pathway gor01110
Organism: Gordonia sp. KTR9 (Prokaryotes > Bacteria > Actinomycetota > Gordonia)
Derived from the reference map by orthology, which does not show that the pathway is active here.

## Further reactions
  2-Polyprenyl-6-methoxy-1,4-benzoquinone <=> 2-Polyprenyl-3-methyl-6-methoxy-1,4-benzoquinone. 2-Polyprenyl-6-methoxy-1,4-benzoquinone + S-Adenosyl-L-methionine <=> 2-Polyprenyl-3-methyl-6-methoxy-1,4-benzoquinone + S-Adenosyl-L-homocysteine (R08774). Catalysed by demethylmenaquinone methyltransferase / 2-methoxy-6-polyprenyl-1,4-benzoquinol methylase: KTR9_0963.
  D-Fructose 6-phosphate <=> D-Fructose 1,6-bisphosphate. ATP + D-Fructose 6-phosphate <=> ADP + D-Fructose 1,6-bisphosphate (R00756, EC 2.7.1.11). Catalysed by ATP-dependent phosphofructokinase / diphosphate-dependent phosphofructokinase: KTR9_3278.
  D-Fructose 1,6-bisphosphate <=> Glycerone phosphate + D-Glyceraldehyde 3-phosphate (R01068, EC 4.1.2.13). Catalysed by fructose-bisphosphate aldolase, class II: KTR9_3988.
  D-Glyceraldehyde 3-phosphate <=> Glycerone phosphate (R01015, EC 5.3.1.1). Catalysed by triosephosphate isomerase (TIM): KTR9_2284.
  D-Glyceraldehyde 3-phosphate <=> 3-Phospho-D-glyceroyl phosphate. D-Glyceraldehyde 3-phosphate + Orthophosphate + NAD+ <=> 3-Phospho-D-glyceroyl phosphate + NADH + H+ (R01061, EC 1.2.1.12). Catalysed by glyceraldehyde 3-phosphate dehydrogenase (phosphorylating): KTR9_2282.
  D-Glyceraldehyde 3-phosphate + D-Fructose 6-phosphate <=> D-Erythrose 4-phosphate + D-Xylulose 5-phosphate. D-Fructose 6-phosphate + D-Glyceraldehyde 3-phosphate <=> D-Erythrose 4-phosphate + D-Xylulose 5-phosphate (R01067, EC 2.2.1.1). Catalysed by transketolase: KTR9_1098, KTR9_1099, KTR9_2291.
  D-Glyceraldehyde 3-phosphate + Sedoheptulose 7-phosphate <=> D-Xylulose 5-phosphate + D-Ribose 5-phosphate. Sedoheptulose 7-phosphate + D-Glyceraldehyde 3-phosphate <=> D-Ribose 5-phosphate + D-Xylulose 5-phosphate (R01641, EC 2.2.1.1). Catalysed by transketolase: KTR9_1098, KTR9_1099, KTR9_2291.
  D-Ribose 5-phosphate <=> 5-Phospho-alpha-D-ribose 1-diphosphate. ATP + D-Ribose 5-phosphate <=> AMP + 5-Phospho-alpha-D-ribose 1-diphosphate (R01049, EC 2.7.6.1). Catalysed by ribose-phosphate pyrophosphokinase: KTR9_1459.
  D-Ribose 5-phosphate <=> D-Ribulose 5-phosphate (R01056, EC 5.3.1.6). Catalysed by ribose 5-phosphate isomerase B: KTR9_1971.
  D-Glyceraldehyde 3-phosphate + Sedoheptulose 7-phosphate <=> D-Erythrose 4-phosphate + D-Fructose 6-phosphate. Sedoheptulose 7-phosphate + D-Glyceraldehyde 3-phosphate <=> D-Erythrose 4-phosphate + D-Fructose 6-phosphate (R08575, EC 2.2.1.2). Catalysed by transaldolase: KTR9_2290.
  D-Fructose 6-phosphate <=> D-Fructose 1,6-bisphosphate. D-Fructose 1,6-bisphosphate + H2O <=> D-Fructose 6-phosphate + Orthophosphate (R00762, EC 3.1.3.11). Catalysed by fructose-1,6-bisphosphatase II: KTR9_1634.
  D-Fructose 6-phosphate <=> D-Fructose 1,6-bisphosphate. Diphosphate + D-Fructose 6-phosphate <=> Orthophosphate + D-Fructose 1,6-bisphosphate (R00764, EC 2.7.1.90). Catalysed by ATP-dependent phosphofructokinase / diphosphate-dependent phosphofructokinase: KTR9_3278.
  L-2-Aminoadipate <=> 2-Oxoadipate. L-2-Aminoadipate + 2-Oxoglutarate <=> 2-Oxoadipate + L-Glutamate (R01939, EC 2.6.1.39). Catalysed by 2-aminoadipate transaminase: KTR9_4009.
  2-Oxoadipate <=> Glutaryl-CoA. 2-Oxoadipate + CoA + NAD+ <=> Glutaryl-CoA + CO2 + NADH + H+ (R01933, EC 1.2.1.-). Catalysed by dihydrolipoyl dehydrogenase: KTR9_0639.
  Glutaryl-CoA <=> Crotonoyl-CoA. Glutaryl-CoA + Electron-transferring flavoprotein <=> Crotonoyl-CoA + Reduced electron-transferring flavoprotein + CO2 (R02488, EC 1.3.8.6). Catalysed by glutaryl-CoA dehydrogenase: KTR9_4132.
  Indole <=> L-Tryptophan. L-Serine + Indole <=> L-Tryptophan + H2O (R00674, EC 4.2.1.20). Catalysed by tryptophan synthase alpha chain: KTR9_2941; tryptophan synthase beta chain: KTR9_2942; tryptophan synthase beta chain: KTR9_4634.
  L-Arginine <=> Urea + L-Ornithine. L-Arginine + H2O <=> L-Ornithine + Urea (R00551, EC 3.5.3.1). Catalysed by arginase: KTR9_0251.
  Urea <=> Urea-1-carboxylate. ATP + Urea + HCO3- <=> ADP + Orthophosphate + Urea-1-carboxylate (R00774, EC 6.3.4.6). Catalysed by urea/guanidine carboxylase: KTR9_3823.
  Urea-1-carboxylate <=> CO2. Urea-1-carboxylate + H2O <=> 2 CO2 + 2 Ammonia (R00005, EC 3.5.1.54). Catalysed by allophanate hydrolase: KTR9_3137, KTR9_3822, KTR9_4376.
  L-Arginine <=> L-Citrulline. L-Arginine + H2O <=> L-Citrulline + Ammonia (R00552, EC 3.5.3.6). Catalysed by arginine deiminase: KTR9_1410.
  Propanoyl-CoA <=> (S)-Methylmalonyl-CoA. ATP + Propanoyl-CoA + HCO3- <=> ADP + Orthophosphate + (S)-Methylmalonyl-CoA (R01859, EC 6.4.1.3). Catalysed by acetyl-CoA/propionyl-CoA/long-chain acyl-CoA carboxylase, biotin carboxylase, biotin carboxyl carrier protein: KTR9_1770; acetyl-CoA/propionyl-CoA carboxylase carboxyl transferase subunit: KTR9_3117; propionyl-CoA/long-chain acyl-CoA carboxylase carboxyl transferase subunit: KTR9_1777; acyl-CoA carboxylase epsilon subunit: KTR9_1776.
  Prephenate <=> 3-(4-Hydroxyphenyl)pyruvate. Prephenate + NAD+ <=> 3-(4-Hydroxyphenyl)pyruvate + CO2 + NADH + H+ (R01728, EC 1.3.1.12). Catalysed by prephenate dehydrogenase: KTR9_0295.
  Isocitrate <=> Oxalosuccinate. Isocitrate + NADP+ <=> Oxalosuccinate + NADPH + H+ (R01899, EC 1.1.1.42). Catalysed by isocitrate dehydrogenase: KTR9_4027.
  Oxalosuccinate <=> 2-Oxoglutarate. Oxalosuccinate <=> 2-Oxoglutarate + CO2 (R00268, EC 1.1.1.42). Catalysed by isocitrate dehydrogenase: KTR9_4027.
  (S)-Malate <=> Oxaloacetate. (S)-Malate + Quinone <=> Oxaloacetate + Hydroquinone (R00361, EC 1.1.5.4). Catalysed by malate dehydrogenase (quinone): KTR9_2059.
  (S)-Malate <=> Fumarate. (S)-Malate <=> Fumarate + H2O (R01082, EC 4.2.1.2). Catalysed by fumarate hydratase, class I: KTR9_1633; fumarate hydratase, class II: KTR9_1632.
  D-Glucose 1-phosphate <=> alpha-D-Glucose 6-phosphate (R00959, EC 5.4.2.2). Catalysed by phosphoglucomutase: KTR9_3478.
  alpha-D-Glucose 6-phosphate <=> beta-D-Glucose 6-phosphate (R02739, EC 5.3.1.9). Catalysed by glucose-6-phosphate isomerase: KTR9_1241.
  beta-D-Glucose 6-phosphate <=> D-Glucono-1,5-lactone 6-phosphate. beta-D-Glucose 6-phosphate + NADP+ <=> D-Glucono-1,5-lactone 6-phosphate + NADPH + H+ (R02736, EC 1.1.1.363, 1.1.1.49). Catalysed by glucose-6-phosphate 1-dehydrogenase: KTR9_2289, KTR9_4040.
  D-Glucono-1,5-lactone 6-phosphate <=> 6-Phospho-D-gluconate. D-Glucono-1,5-lactone 6-phosphate + H2O <=> 6-Phospho-D-gluconate (R02035, EC 3.1.1.31). Catalysed by 6-phosphogluconolactonase: KTR9_2287.
  6-Phospho-D-gluconate <=> D-Ribulose 5-phosphate. 6-Phospho-D-gluconate + NADP+ <=> D-Ribulose 5-phosphate + CO2 + NADPH + H+ (R01528, EC 1.1.1.44). Catalysed by 6-phosphogluconate dehydrogenase: KTR9_2638.
  6-Phospho-D-gluconate <=> D-Ribulose 5-phosphate. 6-Phospho-D-gluconate + NAD+ <=> D-Ribulose 5-phosphate + CO2 + NADH + H+ (R10221, EC 1.1.1.343). Catalysed by 6-phosphogluconate dehydrogenase: KTR9_2638.
  beta-D-Glucose 6-phosphate <=> D-Glucono-1,5-lactone 6-phosphate. beta-D-Glucose 6-phosphate + NAD+ <=> D-Glucono-1,5-lactone 6-phosphate + NADH + H+ (R10907, EC 1.1.1.363). Catalysed by glucose-6-phosphate 1-dehydrogenase: KTR9_2289, KTR9_4040.
  alpha-D-Glucose 6-phosphate <=> beta-D-Fructose 6-phosphate (R02740, EC 5.3.1.9). Catalysed by glucose-6-phosphate isomerase: KTR9_1241.
  alpha-D-Glucose 6-phosphate <=> D-Fructose 6-phosphate (R13199, EC 5.3.1.9). Catalysed by glucose-6-phosphate isomerase: KTR9_1241.
  D-Glucose 1-phosphate <=> D-Glucose 6-phosphate (R08639, EC 5.4.2.2). Catalysed by phosphoglucomutase: KTR9_3478.
  D-Glucose 6-phosphate <=> D-Glucose. ATP + D-Glucose <=> ADP + D-Glucose 6-phosphate (R00299, EC 2.7.1.2). Catalysed by glucokinase: KTR9_3032.
  D-Glucono-1,5-lactone <=> D-Gluconic acid. D-Glucono-1,5-lactone + H2O <=> D-Gluconic acid (R01519, EC 3.1.1.17). Catalysed by gluconolactonase: KTR9_4361.
  D-Gluconic acid <=> 6-Phospho-D-gluconate. ATP + D-Gluconic acid <=> ADP + 6-Phospho-D-gluconate (R01737, EC 2.7.1.12). Catalysed by gluconokinase: KTR9_0390.
  D-Glucose 6-phosphate <=> D-Fructose 6-phosphate (R00771, EC 5.3.1.9). Catalysed by glucose-6-phosphate isomerase: KTR9_1241.
  D-Glucose 6-phosphate <=> 1D-myo-Inositol 3-phosphate (R07324, EC 5.5.1.4). Catalysed by myo-inositol-1-phosphate synthase: KTR9_4610.
  1D-myo-Inositol 3-phosphate <=> myo-Inositol. 1D-myo-Inositol 3-phosphate + H2O <=> myo-Inositol + Orthophosphate (R01187, EC 3.1.3.25). Catalysed by myo-inositol-1(or 4)-monophosphatase: KTR9_2162, KTR9_2949.
  Starch <=> D-Glucose 1-phosphate. Starch + Orthophosphate <=> Amylose + D-Glucose 1-phosphate (R02111, EC 2.4.1.1). Catalysed by glycogen phosphorylase: KTR9_2369; 4-alpha-glucanotransferase: KTR9_3559.
  alpha,alpha-Trehalose <=> D-Glucose. alpha,alpha-Trehalose + H2O <=> 2 D-Glucose (R00010, EC 3.2.1.28). Catalysed by alpha,alpha-trehalase: KTR9_3181.
  alpha,alpha-Trehalose <=> D-Glucose. alpha,alpha-Trehalose + Orthophosphate <=> D-Glucose + beta-D-Glucose 1-phosphate (R02727, EC 2.4.1.64). Catalysed by alpha,alpha-trehalose phosphorylase: KTR9_1423.
  L-Homoserine <=> O-Succinyl-L-homoserine. Succinyl-CoA + L-Homoserine <=> CoA + O-Succinyl-L-homoserine (R01777, EC 2.3.1.46). Catalysed by homoserine O-acetyltransferase/O-succinyltransferase: KTR9_1693.
  O-Succinyl-L-homoserine <=> Succinate + L-Cystathionine. O-Succinyl-L-homoserine + L-Cysteine <=> L-Cystathionine + Succinate (R03260, EC 2.5.1.48). Catalysed by cystathionine gamma-synthase: KTR9_1594.
  Succinate <=> Succinyl-CoA. ATP + Succinate + CoA <=> ADP + Orthophosphate + Succinyl-CoA (R00405, EC 6.2.1.5). Catalysed by succinyl-CoA synthetase alpha subunit: KTR9_1248; succinyl-CoA synthetase beta subunit: KTR9_1247.
  Succinate <=> Fumarate. Quinone + Succinate <=> Hydroquinone + Fumarate (R02164, EC 1.3.5.1). Catalysed by succinate dehydrogenase flavoprotein subunit: KTR9_1708, KTR9_2891; succinate dehydrogenase iron-sulfur subunit: KTR9_1707, KTR9_2890; succinate dehydrogenase cytochrome b subunit: KTR9_1710; succinate dehydrogenase membrane anchor subunit: KTR9_1709.
  L-Threonine <=> 2-Oxobutanoate. L-Threonine <=> 2-Oxobutanoate + Ammonia (R00996, EC 4.3.1.19). Catalysed by threonine dehydratase: KTR9_1598, KTR9_1688, KTR9_2985.
  beta-Citronellol <=> (R)-(+)-Citronellal. beta-Citronellol + NAD+ <=> (R)-(+)-Citronellal + NADH + H+ (R10125, EC 1.1.1.-). Catalysed by citronellol/citronellal dehydrogenase: KTR9_2833.
  Penicillin <=> 6-Aminopenicillanate. Penicillin + H2O <=> Carboxylate + 6-Aminopenicillanate (R02170, EC 3.5.1.11). Catalysed by penicillin G amidase: KTR9_0501.
  Penicillin <=> Penicilloic acid. Penicillin + H2O <=> Penicilloic acid (R06363, EC 3.5.2.6). Catalysed by beta-lactamase class A: KTR9_0321.
  Fe-coproporphyrin III <=> Coproporphyrin III. Fe-coproporphyrin III + 2 H+ <=> Coproporphyrin III + Fe2+ (R11329, EC 4.99.1.9). Catalysed by protoporphyrin/coproporphyrin ferrochelatase: KTR9_2327.
  Aminofructose 6-phosphate <=> Iminoerythrose 4-phosphate. Aminofructose 6-phosphate + D-Ribose 5-phosphate <=> Iminoerythrose 4-phosphate + Sedoheptulose 7-phosphate (R06590, EC 2.2.1.1). Catalysed by transketolase: KTR9_1098, KTR9_1099, KTR9_2291.
  AMP <=> ADP. ATP + AMP <=> 2 ADP (R00127, EC 2.7.4.3). Catalysed by adenylate kinase: KTR9_3649.
  IMP <=> 1-(5'-Phosphoribosyl)-5-formamido-4-imidazolecarboxamide. IMP + H2O <=> 1-(5'-Phosphoribosyl)-5-formamido-4-imidazolecarboxamide (R01127, EC 3.5.4.10). Catalysed by phosphoribosylaminoimidazolecarboxamide formyltransferase / IMP cyclohydrolase: KTR9_1282.
  IMP <=> Xanthosine 5'-phosphate. IMP + NAD+ + H2O <=> Xanthosine 5'-phosphate + NADH + H+ (R01130, EC 1.1.1.205). Catalysed by IMP dehydrogenase: KTR9_1666, KTR9_1667.
  Xanthosine 5'-phosphate <=> Xanthine. Xanthosine 5'-phosphate + Diphosphate <=> Xanthine + 5-Phospho-alpha-D-ribose 1-diphosphate (R02142, EC 2.4.2.8). Catalysed by hypoxanthine phosphoribosyltransferase: KTR9_3946.
  Xanthosine <=> Xanthine. Xanthosine + H2O <=> Xanthine + D-Ribose (R02143, EC 3.2.2.1). Catalysed by purine nucleosidase: KTR9_2339.
  Xanthosine <=> Xanthine. Xanthosine + Orthophosphate <=> Xanthine + alpha-D-Ribose 1-phosphate (R02297, EC 2.4.2.1). Catalysed by purine-nucleoside phosphorylase: KTR9_1720.
  L-Asparagine <=> L-Aspartate. L-Asparagine + H2O <=> L-Aspartate + Ammonia (R00485, EC 3.5.1.1). Catalysed by L-asparaginase: KTR9_2993.
  Sulfate <=> Adenylyl sulfate. ATP + Sulfate <=> Diphosphate + Adenylyl sulfate (R00529, EC 2.7.7.4). Catalysed by bifunctional enzyme CysN/CysC: KTR9_0834, KTR9_1486; sulfate adenylyltransferase subunit 1: KTR9_3166; sulfate adenylyltransferase subunit 2: KTR9_0833, KTR9_1485, KTR9_3165.
  L-Asparagine <=> L-Aspartate. ATP + L-Aspartate + L-Glutamine + H2O <=> AMP + Diphosphate + L-Asparagine + L-Glutamate (R00578, EC 6.3.5.4). Catalysed by asparagine synthase (glutamine-hydrolysing): KTR9_3052, KTR9_3720.
  (S)-Lactate <=> Pyruvate. (S)-Lactate + NAD+ <=> Pyruvate + NADH + H+ (R00703, EC 1.1.1.27). Catalysed by L-lactate dehydrogenase: KTR9_0979.
  Ethanol <=> Acetaldehyde. Ethanol + NADP+ <=> Acetaldehyde + NADPH + H+ (R00746, EC 1.1.1.2). Catalysed by alcohol dehydrogenase (NADP+): KTR9_4533.
  Ethanol <=> Acetaldehyde. Ethanol + NAD+ <=> Acetaldehyde + NADH + H+ (R00754, EC 1.1.1.1). Catalysed by S-(hydroxymethyl)glutathione dehydrogenase / alcohol dehydrogenase: KTR9_3120; alcohol dehydrogenase, propanol-preferring: KTR9_2522, KTR9_4438.
  5-Phosphoribosylamine <=> 5-Phospho-alpha-D-ribose 1-diphosphate. 5-Phosphoribosylamine + Diphosphate + L-Glutamate <=> L-Glutamine + 5-Phospho-alpha-D-ribose 1-diphosphate + H2O (R01072, EC 2.4.2.14). Catalysed by amidophosphoribosyltransferase: KTR9_0846.
  L-Leucine <=> 4-Methyl-2-oxopentanoate. L-Leucine + 2-Oxoglutarate <=> 4-Methyl-2-oxopentanoate + L-Glutamate (R01090, EC 2.6.1.42). Catalysed by branched-chain amino acid aminotransferase: KTR9_3062.
  Butanoyl-CoA <=> Crotonoyl-CoA. Butanoyl-CoA + FAD <=> FADH2 + Crotonoyl-CoA (R01175, EC 1.3.3.6, 1.3.8.7). Catalysed by acyl-CoA oxidase: KTR9_0919; acyl-CoA dehydrogenase: KTR9_0548, KTR9_0721, KTR9_0807, KTR9_1148, KTR9_1549, KTR9_3505, KTR9_3769, KTR9_4430, KTR9_4455, KTR9_4552, KTR9_4722.
  beta-D-Glucose <=> beta-D-Glucose 6-phosphate. ATP + beta-D-Glucose <=> ADP + beta-D-Glucose 6-phosphate (R01600, EC 2.7.1.2). Catalysed by glucokinase: KTR9_3032.
  beta-D-Glucose <=> beta-D-Glucose 6-phosphate. Polyphosphate + beta-D-Glucose <=> Polyphosphate + beta-D-Glucose 6-phosphate (R02187, EC 2.7.1.63). Catalysed by polyphosphate glucokinase: KTR9_2161.
  Apo-[acyl-carrier protein] <=> Acyl-carrier protein. CoA + Apo-[acyl-carrier protein] <=> Adenosine 3',5'-bisphosphate + Acyl-carrier protein (R01625, EC 2.7.8.7). Catalysed by holo-[acyl-carrier protein] synthase: KTR9_1926; enterobactin synthetase component D / holo-[acyl-carrier protein] synthase: KTR9_2082.
  alpha-D-Glucose <=> alpha-D-Glucose 6-phosphate. ATP + alpha-D-Glucose <=> ADP + alpha-D-Glucose 6-phosphate (R01786, EC 2.7.1.2). Catalysed by glucokinase: KTR9_3032.
  (S)-3-Hydroxybutanoyl-CoA <=> Acetoacetyl-CoA. (S)-3-Hydroxybutanoyl-CoA + NAD+ <=> Acetoacetyl-CoA + NADH + H+ (R01975, EC 1.1.1.35). Catalysed by 3-hydroxyacyl-CoA dehydrogenase / enoyl-CoA hydratase / 3-hydroxybutyryl-CoA epimerase: KTR9_4411.
  alpha-D-Glucose <=> alpha-D-Glucose 6-phosphate. Polyphosphate + alpha-D-Glucose <=> Polyphosphate + alpha-D-Glucose 6-phosphate (R02189, EC 2.7.1.63). Catalysed by polyphosphate glucokinase: KTR9_2161.
  N-Acetylornithine <=> N-Acetyl-L-glutamate 5-semialdehyde. N-Acetylornithine + 2-Oxoglutarate <=> N-Acetyl-L-glutamate 5-semialdehyde + L-Glutamate (R02283, EC 2.6.1.11). Catalysed by acetylornithine/N-succinyldiaminopimelate aminotransferase: KTR9_2714.
  Prunasin <=> Mandelonitrile. Prunasin + H2O <=> Mandelonitrile + D-Glucose (R02558, EC 3.2.1.21). Catalysed by beta-glucosidase: KTR9_0622; beta-glucosidase: KTR9_1389.
  Long-chain acyl-CoA <=> Long-chain alcohol. Long-chain acyl-CoA + 2 NADPH + 2 H+ <=> Long-chain alcohol + 2 NADP+ + CoA (R10104, EC 1.2.1.84). Catalysed by alcohol-forming fatty acyl-CoA reductase: KTR9_1682.
  Long-chain alcohol <=> Wax ester. Long-chain acyl-CoA + Long-chain alcohol <=> CoA + Wax ester (R13459, EC 2.3.1.75). Catalysed by wax synthase / diacylglycerol O-acyltransferase: KTR9_0495, KTR9_3605, KTR9_3793, KTR9_3844, KTR9_4203, KTR9_4590.
  (R,R)-Butane-2,3-diol <=> (R)-Acetoin. (R,R)-Butane-2,3-diol + NAD+ <=> (R)-Acetoin + NADH + H+ (R02946, EC 1.1.1.4). Catalysed by (R,R)-butanediol dehydrogenase / meso-butanediol dehydrogenase / diacetyl reductase: KTR9_4657.
  Prunasin <=> Amygdalin. Prunasin + D-Glucose <=> Amygdalin + H2O (R02985, EC 3.2.1.21). Catalysed by beta-glucosidase: KTR9_0622; beta-glucosidase: KTR9_1389.
  (S)-3-Hydroxybutanoyl-CoA <=> Crotonoyl-CoA. (S)-3-Hydroxybutanoyl-CoA <=> Crotonoyl-CoA + H2O (R03026, EC 4.2.1.150, 4.2.1.17). Catalysed by enoyl-CoA hydratase: KTR9_0809, KTR9_3312, KTR9_4097; short-chain-enoyl-CoA hydratase: KTR9_3175; 3-hydroxyacyl-CoA dehydrogenase / enoyl-CoA hydratase / 3-hydroxybutyryl-CoA epimerase: KTR9_4411.
  (S)-2-Methylbutanoyl-CoA <=> 2-Methylbut-2-enoyl-CoA. (S)-2-Methylbutanoyl-CoA + Acceptor <=> 2-Methylbut-2-enoyl-CoA + Reduced acceptor (R03172, EC 1.3.8.5, 1.3.8.7). Catalysed by acyl-CoA dehydrogenase: KTR9_0548, KTR9_0721, KTR9_0807, KTR9_1148, KTR9_1549, KTR9_3505, KTR9_3769, KTR9_4430, KTR9_4455, KTR9_4552, KTR9_4722; short-chain 2-methylacyl-CoA dehydrogenase: KTR9_1273.
  5-Phosphoribosylamine <=> 5'-Phosphoribosylglycinamide. ATP + 5-Phosphoribosylamine + Glycine <=> ADP + Orthophosphate + 5'-Phosphoribosylglycinamide (R04144, EC 6.3.4.13). Catalysed by phosphoribosylamine---glycine ligase: KTR9_0746.
  5'-Phosphoribosylglycinamide <=> 5'-Phosphoribosyl-N-formylglycinamide. 10-Formyltetrahydrofolate + 5'-Phosphoribosylglycinamide <=> Tetrahydrofolate + 5'-Phosphoribosyl-N-formylglycinamide (R04325, EC 2.1.2.2). Catalysed by phosphoribosylglycinamide formyltransferase 1: KTR9_1281.
  5'-Phosphoribosyl-N-formylglycinamide <=> 2-(Formamido)-N1-(5'-phosphoribosyl)acetamidine. ATP + 5'-Phosphoribosyl-N-formylglycinamide + L-Glutamine + H2O <=> ADP + Orthophosphate + 2-(Formamido)-N1-(5'-phosphoribosyl)acetamidine + L-Glutamate (R04463, EC 6.3.5.3). Catalysed by phosphoribosylformylglycinamidine synthase subunit PurS: KTR9_0760; phosphoribosylformylglycinamidine synthase subunit PurQ / glutaminase: KTR9_0761; phosphoribosylformylglycinamidine synthase subunit PurL: KTR9_0838.
  2-(Formamido)-N1-(5'-phosphoribosyl)acetamidine <=> Aminoimidazole ribotide. ATP + 2-(Formamido)-N1-(5'-phosphoribosyl)acetamidine <=> ADP + Orthophosphate + Aminoimidazole ribotide (R04208, EC 6.3.3.1). Catalysed by phosphoribosylformylglycinamidine cyclo-ligase: KTR9_0847.
  Aminoimidazole ribotide <=> 5-Carboxyamino-1-(5-phospho-D-ribosyl)imidazole. ATP + Aminoimidazole ribotide + HCO3- <=> ADP + Orthophosphate + 5-Carboxyamino-1-(5-phospho-D-ribosyl)imidazole (R07404, EC 6.3.4.18). Catalysed by 5-(carboxyamino)imidazole ribonucleotide synthase: KTR9_1784.
  5-Carboxyamino-1-(5-phospho-D-ribosyl)imidazole <=> 1-(5-Phospho-D-ribosyl)-5-amino-4-imidazolecarboxylate (R07405, EC 5.4.99.18). Catalysed by 5-(carboxyamino)imidazole ribonucleotide mutase: KTR9_1785.
  1-(5-Phospho-D-ribosyl)-5-amino-4-imidazolecarboxylate <=> 1-(5'-Phosphoribosyl)-5-amino-4-(N-succinocarboxamide)-imidazole. ATP + 1-(5-Phospho-D-ribosyl)-5-amino-4-imidazolecarboxylate + L-Aspartate <=> ADP + Orthophosphate + 1-(5'-Phosphoribosyl)-5-amino-4-(N-succinocarboxamide)-imidazole (R04591, EC 6.3.2.6). Catalysed by phosphoribosylaminoimidazole-succinocarboxamide synthase: KTR9_0755.
  1-(5'-Phosphoribosyl)-5-amino-4-(N-succinocarboxamide)-imidazole <=> 1-(5'-Phosphoribosyl)-5-amino-4-imidazolecarboxamide. 1-(5'-Phosphoribosyl)-5-amino-4-(N-succinocarboxamide)-imidazole <=> Fumarate + 1-(5'-Phosphoribosyl)-5-amino-4-imidazolecarboxamide (R04559, EC 4.3.2.2). Catalysed by adenylosuccinate lyase: KTR9_0753.
  1-(5'-Phosphoribosyl)-5-amino-4-imidazolecarboxamide <=> 1-(5'-Phosphoribosyl)-5-formamido-4-imidazolecarboxamide. 10-Formyltetrahydrofolate + 1-(5'-Phosphoribosyl)-5-amino-4-imidazolecarboxamide <=> Tetrahydrofolate + 1-(5'-Phosphoribosyl)-5-formamido-4-imidazolecarboxamide (R04560, EC 2.1.2.3). Catalysed by phosphoribosylaminoimidazolecarboxamide formyltransferase / IMP cyclohydrolase: KTR9_1282.
  5'-Phosphoribosylglycinamide <=> 5'-Phosphoribosyl-N-formylglycinamide. Formate + ATP + 5'-Phosphoribosylglycinamide <=> ADP + Orthophosphate + 5'-Phosphoribosyl-N-formylglycinamide (R06974, EC 6.3.1.21). Catalysed by phosphoribosylglycinamide formyltransferase 2: KTR9_3976.
  (2S,3S)-3-Hydroxy-2-methylbutanoyl-CoA <=> 2-Methylacetoacetyl-CoA. (2S,3S)-3-Hydroxy-2-methylbutanoyl-CoA + NAD+ <=> 2-Methylacetoacetyl-CoA + NADH + H+ (R04203, EC 1.1.1.35). Catalysed by 3-hydroxyacyl-CoA dehydrogenase / enoyl-CoA hydratase / 3-hydroxybutyryl-CoA epimerase: KTR9_4411.
  (2S,3S)-3-Hydroxy-2-methylbutanoyl-CoA <=> 2-Methylbut-2-enoyl-CoA. (2S,3S)-3-Hydroxy-2-methylbutanoyl-CoA <=> 2-Methylbut-2-enoyl-CoA + H2O (R04204, EC 4.2.1.17). Catalysed by enoyl-CoA hydratase: KTR9_0809, KTR9_3312, KTR9_4097; 3-hydroxyacyl-CoA dehydrogenase / enoyl-CoA hydratase / 3-hydroxybutyryl-CoA epimerase: KTR9_4411.
  2-Octaprenyl-6-methoxy-1,4-benzoquinone <=> 2-Octaprenyl-3-methyl-6-methoxy-1,4-benzoquinone. 2-Octaprenyl-6-methoxy-1,4-benzoquinone + S-Adenosyl-L-methionine <=> 2-Octaprenyl-3-methyl-6-methoxy-1,4-benzoquinone + S-Adenosyl-L-homocysteine (R04990). Catalysed by demethylmenaquinone methyltransferase / 2-methoxy-6-polyprenyl-1,4-benzoquinol methylase: KTR9_0963.
  meso-2,3-Butanediol <=> (S)-Acetoin. meso-2,3-Butanediol + NAD+ <=> (S)-Acetoin + NADH + H+ (R10504, EC 1.1.1.-). Catalysed by (R,R)-butanediol dehydrogenase / meso-butanediol dehydrogenase / diacetyl reductase: KTR9_4657.
  Very-long-chain acyl-CoA <=> Very-long-chain alpha-carboxyacyl-CoA. ATP + Very-long-chain acyl-CoA + HCO3- <=> ADP + Orthophosphate + Very-long-chain alpha-carboxyacyl-CoA (R13256, EC 6.4.1.-). Catalysed by acetyl-CoA/propionyl-CoA/long-chain acyl-CoA carboxylase, biotin carboxylase, biotin carboxyl carrier protein: KTR9_1770; long-chain acyl-CoA carboxylase carboxyl transferase subunit: KTR9_0213; propionyl-CoA/long-chain acyl-CoA carboxylase carboxyl transferase subunit: KTR9_1777; acyl-CoA carboxylase epsilon subunit: KTR9_1776.
  Bilirubin <=> Biliverdin. Bilirubin + Oxidised coenzyme F420-(gamma-Glu)n <=> Biliverdin + Reduced coenzyme F420-(gamma-Glu)n (R12481, EC 1.3.98.-). Catalysed by F420H(2)-dependent biliverdin reductase: KTR9_2383.
  Links Long-chain (3R)-3-hydroxyacyl-[acyl-carrier protein] and Long-chain trans-2-enoyl-[acyl-carrier protein]. Long-chain (3R)-3-hydroxyacyl-[acyl-carrier protein] <=> Long-chain trans-2-enoyl-[acyl-carrier protein] + H2O (R13260, EC 4.2.1.-). Catalysed by meromycolic acid (3R)-3-hydroxyacyl-[acyl-carrier protein] dehydratase HadAB: KTR9_0970, KTR9_2676.
  Links Very-long-chain (3R)-3-hydroxyacyl-[acyl-carrier protein] and Very-long-chain 3-oxoacyl-[acyl-carrier protein]. Very-long-chain (3R)-3-hydroxyacyl-[acyl-carrier protein] + NADP+ <=> Very-long-chain 3-oxoacyl-[acyl-carrier protein] + NADPH + H+ (R13263, EC 1.1.1.-). Catalysed by meromycolic acid 3-oxoacyl-[acyl-carrier protein] reductase: KTR9_2325.
  Links Very-long-chain (3R)-3-hydroxyacyl-[acyl-carrier protein] and Very-long-chain trans-2-enoyl-[acyl-carrier protein]. Very-long-chain (3R)-3-hydroxyacyl-[acyl-carrier protein] <=> Very-long-chain trans-2-enoyl-[acyl-carrier protein] + H2O (R13264, EC 4.2.1.-). Catalysed by meromycolic acid (3R)-3-hydroxyacyl-[acyl-carrier protein] dehydratase HadAB: KTR9_0970, KTR9_2676.
  Links Very-long-chain acyl-[acyl-carrier protein] and Very-long-chain trans-2-enoyl-[acyl-carrier protein]. Very-long-chain acyl-[acyl-carrier protein] + NAD+ <=> Very-long-chain trans-2-enoyl-[acyl-carrier protein] + NADH + H+ (R13265, EC 1.3.1.118). Catalysed by meromycolic acid enoyl-[acyl-carrier protein] reductase: KTR9_2326.
  Meromycolic acid <=> Meromycoloyl-[acp Pks13]. ATP + Meromycolic acid + Acyl-carrier protein <=> AMP + Diphosphate + Meromycoloyl-[acp Pks13] (R13274, EC 6.2.1.-). Catalysed by fatty acyl-AMP ligase FadD32: KTR9_0211.
  Trehalose mycolic-beta-ketoester <=> Trehalose monomycolate. Trehalose monomycolate + NADP+ <=> Trehalose mycolic-beta-ketoester + NADPH + H+ (R13276). Catalysed by mycolic acid reductase: KTR9_1939.
  Trehalose monomycolate <=> Trehalose dimycolate + alpha,alpha-Trehalose. 2 Trehalose monomycolate <=> alpha,alpha-Trehalose + Trehalose dimycolate (R13277, EC 2.3.1.122). Catalysed by diacylglycerol O-acyltransferase / trehalose O-mycolyltransferase / mycolyltransferase Ag85: KTR9_0206, KTR9_3753.
  UDP-glucose <=> D-Glucose 1-phosphate. UTP + D-Glucose 1-phosphate <=> Diphosphate + UDP-glucose (R00289, EC 2.7.7.9). Catalysed by UTP--glucose-1-phosphate uridylyltransferase: KTR9_1327.
  UDP-glucose <=> Amylose. UDP-glucose + Amylose <=> UDP + Amylose (R00292, EC 2.4.1.11). Catalysed by glycogen synthase: KTR9_3301.
  D-Fructose <=> D-Fructose 6-phosphate. ATP + D-Fructose <=> ADP + D-Fructose 6-phosphate (R00760, EC 2.7.1.4). Catalysed by fructokinase: KTR9_1176.
  Sucrose <=> D-Fructose. Sucrose + H2O <=> D-Fructose + D-Glucose (R00801, EC 3.2.1.20). Catalysed by alpha-glucosidase: KTR9_1959.
  UDP-glucose <=> alpha,alpha'-Trehalose 6-phosphate. UDP-glucose + alpha-D-Glucose 6-phosphate <=> UDP + alpha,alpha'-Trehalose 6-phosphate (R02737, EC 2.4.1.15). Catalysed by trehalose 6-phosphate synthase: KTR9_0683.
  alpha,alpha'-Trehalose 6-phosphate <=> alpha,alpha-Trehalose. alpha,alpha'-Trehalose 6-phosphate + H2O <=> alpha,alpha-Trehalose + Orthophosphate (R02778, EC 3.1.3.12). Catalysed by trehalose 6-phosphate phosphatase: KTR9_0682.
  Prephytoene diphosphate <=> all-trans-Phytoene + Diphosphate (R07270, EC 2.5.1.32). Catalysed by 15-cis-phytoene synthase: KTR9_4488.
  Enzyme N6-(dihydrolipoyl)lysine + NAD+ <=> Enzyme N6-(lipoyl)lysine + NADH + H+ (R07618, EC 1.8.1.4). Catalysed by dihydrolipoyl dehydrogenase: KTR9_0639.
  Long-chain acyl-[acyl-carrier protein] + NAD+ <=> Long-chain trans-2-enoyl-[acyl-carrier protein] + NADH + H+ (R13261, EC 1.3.1.118). Catalysed by meromycolic acid enoyl-[acyl-carrier protein] reductase: KTR9_2326.

## Other genes on the map
  KTR9_1451: 3-oxoacyl-(acyl-carrier-protein) synthase III [K11608; EC 2.3.1.301]
  KTR9_1454: 3-oxoacyl-(acyl-carrier-protein) synthase III [K11608; EC 2.3.1.301]
  KTR9_0212: Beta-ketoacyl synthase [K12437]
  KTR9_4734: aminotransferase class V [K18913; EC 4.4.1.36]

## Modules complete in this genome
  Valine/isoleucine biosynthesis, pyruvate => valine / 2-oxobutanoate => isoleucine (M00019)
  C10-C20 isoprenoid biosynthesis, bacteria (M00364)
  C10-C20 isoprenoid biosynthesis, archaea (M00365)
  Histidine biosynthesis, PRPP => histidine (M00026)
  Glyoxylate cycle (M00012)
  Threonine biosynthesis, aspartate => homoserine => threonine (M00018)
  C5 isoprenoid biosynthesis, non-mevalonate pathway (M00096)
  Leucine biosynthesis, 2-oxoisovalerate => 2-oxoisocaproate (M00432)
  Siroheme biosynthesis, glutamyl-tRNA => siroheme (M00846)
  dTDP-L-Rha biosynthesis, Glc-1P => dTDP-L-Rha (M00793)

## Related pathways
  Glycolysis / Gluconeogenesis; Citrate cycle (TCA cycle); Pentose phosphate pathway; Ascorbate and aldarate metabolism; Steroid biosynthesis; Ubiquinone and other terpenoid-quinone biosynthesis; Arginine biosynthesis; Purine metabolism; Alanine, aspartate and glutamate metabolism; Glycine, serine and threonine metabolism; Monobactam biosynthesis; Cysteine and methionine metabolism; Valine, leucine and isoleucine degradation; Valine, leucine and isoleucine biosynthesis; Lysine biosynthesis; Penicillin and cephalosporin biosynthesis; Carbapenem biosynthesis; Histidine metabolism; Tryptophan metabolism; Phenylalanine, tyrosine and tryptophan biosynthesis; Novobiocin biosynthesis; Cyanoamino acid metabolism; Starch and sucrose metabolism; Streptomycin biosynthesis; Polyketide sugar unit biosynthesis; Acarbose and validamycin biosynthesis; Glycerophospholipid metabolism; alpha-Linolenic acid metabolism; Glyoxylate and dicarboxylate metabolism; Butanoate metabolism; Riboflavin metabolism; Pantothenate and CoA biosynthesis; Porphyrin metabolism; Terpenoid backbone biosynthesis; Carotenoid biosynthesis; Biosynthesis of various plant secondary metabolites; Biosynthesis of siderophore group nonribosomal peptides
